One subsystem of AGORA2 Acinetobacter baumannii NIPH 528, a genome-scale metabolic model of Acinetobacter baumannii NIPH 528, version 2.01: 11 reactions and 8 genes.

reaction | equation | compartment | EC | gene rule | PMID
acyl-carrier protein synthase | apoprotein + CoA -> acyl carrier protein + H+ + adenosine 3,5-bismonophosphate(4-) | cytosol | 2.7.8.7 | - | -
3-methyl-2-oxobutanoate hydroxymethyltransferase | 3-methyl-2-oxobutanoate + H2O + 5,10-Methylenetetrahydrofolate -> 2-Dehydropantoate + 5,6,7,8-Tetrahydrofolate | cytosol | 2.1.2.11 | 1217636.3.597.peg | -
2 dehydropantoate 2 reductase | 2-Dehydropantoate + H+ + NADPH <-> NADP+ + (R)-Pantoate | cytosol | 1.1.1.169 | F916_RS06970 | -
pantothenate synthase | beta-alanine + ATP + (R)-Pantoate -> AMP + H+ + (R)-Pantothenate + Diphosphate | cytosol | 6.3.2.1 | 1217636.3.598.peg | -
Pantothenate Kinase | ATP + (R)-Pantothenate -> D-4-Phosphopantothenate + ADP + H+ | cytosol | 2.7.1.33 | 1217636.3.762_9.peg | -
Phosphopantothenate-Cysteine Ligase | D-4-Phosphopantothenate + ATP + L-cysteine -> N-((R)-4-Phosphopantothenoyl)-L-cysteine + AMP + H+ + Diphosphate | cytosol | 6.3.2.-, 6.3.2.5 | F916_RS19485 | -
Phosphopantothenoylcysteine Decarboxylase | N-((R)-4-Phosphopantothenoyl)-L-cysteine + H+ -> CO2 + Pantetheine 4-phosphate | cytosol | 4.1.1.36 | 1217636.3.3100.peg | -
Phosphopantetheine Adenylyltransferase (Ec 2.7.7.3) | ATP + H+ + Pantetheine 4-phosphate -> Dephospho-CoA + Diphosphate | cytosol | - | 1217636.3.808_15.peg | -
Dephospho Coenzyme A Kinase | ATP + Dephospho-CoA -> ADP + CoA + H+ | cytosol | 2.7.1.24 | 1217636.3.345_12.peg | -
ATP:Pantothenate 4-Phosphotransferase | ATP + pantetheine <-> ADP + H+ + Pantetheine 4-phosphate | cytosol | 2.7.1.33 | 1217636.3.762_9.peg | -
(R)-4-Phosphopantothenate:L-Cysteine Ligase Ec:6.3.2.5 | D-4-Phosphopantothenate + CTP + L-cysteine -> N-((R)-4-Phosphopantothenoyl)-L-cysteine + CMP + H+ + Diphosphate | cytosol | 6.3.2.5 | 1217636.3.3100.peg | -

Genes: 1217636.3.345_12.peg, F916_RS06970, 1217636.3.597.peg, 1217636.3.598.peg, 1217636.3.762_9.peg, 1217636.3.3100.peg, F916_RS19485, 1217636.3.808_15.peg

Subsystem: CoA synthesis